# Cardiolipin Biosynthesis CL(20:2(11Z,14Z)/16:1(9Z)/20:2(11Z,14Z)/18:2(9Z,12Z)) (SMP0220909)

Organism: Homo sapiens
Category: Metabolite Pathway / Metabolic

## Summary
Cardiolipin (CL) is an important component of the inner mitochondrial membrane where it constitutes about 20% of the total lipid composition. It is essential for the optimal function of numerous enzymes that are involved in mitochondrial energy metabolism (Wikipedia). Cardiolipin biosynthesis occurs mainly in the mitochondria, but there also exists an alternative synthesis route for CDP-diacylglycerol that takes place in the endoplasmic reticulum. This second route may supplement this pathway. All membrane-localized enzymes are coloured dark green in the image. First, dihydroxyacetone phosphate (or glycerone phosphate) from glycolysis is used by the cytosolic enzyme glycerol-3-phosphate dehydrogenase [NAD(+)] to synthesize sn-glycerol 3-phosphate. Second, the mitochondrial outer membrane enzyme glycerol-3-phosphate acyltransferase esterifies an acyl-group to the sn-1 position of sn-glycerol 3-phosphate to form 1-acyl-sn-glycerol 3-phosphate (lysophosphatidic acid or LPA). Third, the enzyme 1-acyl-sn-glycerol-3-phosphate acyltransferase converts LPA into phosphatidic acid (PA or 1,2-diacyl-sn-glycerol 3-phosphate) by esterifying an acyl-group to the sn-2 position of the glycerol backbone. PA is then transferred to the inner mitochondrial membrane to continue cardiolipin synthesis. Fourth, magnesium-dependent phosphatidate cytidylyltransferase catalyzes the conversion of PA into CDP-diacylglycerol. Fifth, CDP-diacylglycerol--glycerol-3-phosphate 3-phosphatidyltransferase synthesizes phosphatidylglycerophosphate (PGP). Sixth, phosphatidylglycerophosphatase and protein-tyrosine phosphatase dephosphorylates PGP to form phosphatidylglycerol (PG). Last, cardiolipin synthase catalyzes the synthesis of cardiolipin by transferring a phosphatidyl group from a second CDP-diacylglycerol to PG. It requires a divalent metal cation cofactor.

## Reactions among these elements
1. Dihydroxyacetone phosphate + NADH => Glycerol 3-phosphate + NAD; catalyst: Glycerol-3-phosphate dehydrogenase [NAD(+)], cytoplasmic (GPD1)
2. Eicosadienoyl-CoA + Glycerol 3-phosphate => Coenzyme A + LysoPA(20:2(11Z,14Z)/0:0); catalyst: Glycerol-3-phosphate acyltransferase (GPAM)

## Proteins
Glycerol-3-phosphate dehydrogenase [NAD(+)], cytoplasmic (GPD1, P21695); 1-Acyl-sn-glycerol-3-phosphate acyltransferase epsilon (AGPAT5, Q9NUQ2); Phosphatidate cytidylyltransferase 2 (CDS2, O95674); CDP-diacylglycerol--glycerol-3-phosphate 3-phosphatidyltransferase, mitochondrial (PGS1, Q32NB8); Phosphatidylglycerophosphatase and protein-tyrosine phosphatase 1 (PTPMT1, Q8WUK0); Cardiolipin synthase (CRLS1, Q9UJA2); Glycerol-3-phosphate acyltransferase

## Genes in the diagram
GPAM

## Metabolites
CDP-DG(20:2(11Z,14Z)/18:2(9Z,12Z)); Coenzyme A; Cytidine monophosphate; Cytidine triphosphate; Dihydroxyacetone phosphate; Eicosadienoyl-CoA; Glycerol 3-phosphate; Hydrogen Ion; LysoPA(20:2(11Z,14Z)/0:0); NAD; NADH; PA(20:2(11Z,14Z)/16:1(9Z)); Palmitoleyl-CoA; PG(16:0/16:0); Phosphate; Pyrophosphate; Water

## References
PMID 16678169, PMID 21173190, PMID 22409430, PMID 16460752, PMID 24549054, PMID 7772607, PMID 14702039, PMID 17974005